Organism: Escherichia coli
Category: Metabolite Pathway / Metabolic

## Summary
Phospholipids are membrane components in E. coli. The major phospholipids of E. coli are phosphatidylethanolamine, phosphatidylglycerol, and cardiolipin. All phospholipids contain sn-glycerol-3-phosphate esterified with fatty acids at the sn-1 and sn-2 positions. The reaction starts from a glycerone phosphate (dihydroxyacetone phosphate) produced in glycolysis. The glycerone phosphate is transformed into an sn-glycerol 3-phosphate (glycerol 3 phosphate) by NADPH-driven glycerol-3-phosphate dehydrogenase. sn-Glycerol 3-phosphate is transformed to a 1-acyl-sn-glycerol 3-phosphate (lysophosphatidic acid). This can be achieved by an sn-glycerol-3-phosphate acyltransferase that interacts either with a long-chain acyl-CoA or with an acyl-[acp]. The 1-acyl-sn-glycerol 3-phosphate is transformed into a 1,2-diacyl-sn-glycerol 3-phosphate (phosphatidic acid) through a 1-acylglycerol-3-phosphate O-acyltransferase. This compound is then converted into a CPD-diacylglycerol through a CTP phosphatidate cytididyltransferase. CPD-diacylglycerol can be transformed either into an L-1-phosphatidylserine or an L-1-phosphatidylglycerol-phosphate through a phosphatidylserine synthase or a phosphatidylglycerophosphate synthase, respectively. The L-1-phosphatidylserine transforms into L-1-phosphatidylethanolamine through a phosphatidylserine decarboxylase. On the other hand, L-1-phosphatidylglycerol-phosphate gets transformed into an L-1-phosphatidyl-glycerol through a phosphatidylglycerophosphatase. These 2 products combine to produce a cardiolipin and an ethanolamine. The L-1 phosphatidyl-glycerol can also interact with cardiolipin synthase resulting in a glycerol and a cardiolipin.

## Reactions and transport
1. Dihydroxyacetone phosphate + Hydrogen Ion + NADPH => NADP + Glycerol 3-phosphate; catalyst: glycerol-3-phosphate dehydrogenase (aerobic) (gpsA); EC 1.1.1.94
2. Acyl carrier protein (acpP) + Glycerol 3-phosphate => Acyl carrier protein (acpP) + LPA(18:1(9Z)/0:0); catalyst: Glycerol-3-phosphate acyltransferase (plsB)
3. LPA(18:1(9Z)/0:0) + Stearoyl-CoA => Coenzyme A + DG(19:1(9Z)/18:1(9Z)/0:0); catalyst: 1-acyl-sn-glycerol-3-phosphate acyltransferase (plsC)
4. Cytidine triphosphate + Hydrogen Ion + DG(19:1(9Z)/18:1(9Z)/0:0) => CDP-DG(19:1(9Z)/18:1(9Z)) + Pyrophosphate; catalyst: Phosphatidate cytidylyltransferase (cdsA)
5. CDP-DG(19:1(9Z)/18:1(9Z)) + L-Serine => Cytidine monophosphate + Hydrogen Ion + PS(19:0/17:0); catalyst: CDP-diacylglycerol--serine O-phosphatidyltransferase (pssA)
6. CDP-DG(19:1(9Z)/18:1(9Z)) + Glycerol 3-phosphate => Cytidine monophosphate + Hydrogen Ion + PGP(14:0/14:0); catalyst: CDP-diacylglycerol--glycerol-3-phosphate 3-phosphatidyltransferase (pgsA); EC 2.7.8.5
7. Acyl carrier protein (acpP) + LPA(18:1(9Z)/0:0) => Acyl carrier protein (acpP) + DG(19:1(9Z)/18:1(9Z)/0:0); catalyst: 1-acyl-sn-glycerol-3-phosphate acyltransferase (plsC)
8. Octadecenoyl-CoA (N-C18:1CoA) + Glycerol 3-phosphate => Coenzyme A + LPA(18:1(9Z)/0:0); catalyst: Glycerol-3-phosphate acyltransferase (plsB)
9. Water + PGP(14:1(7Z)/14:1(7Z)) => PG(14:0/16:1(9Z)) + Phosphate; catalyst: phosphatidylglycerophosphatase (pgpB, pgpA)
10. Hydrogen Ion + PS(19:iso/19:iso) => PE(19:iso/19:iso) + Carbon dioxide; catalyst: cardiolipin synthase c (clsC)
11. PG(14:0/16:1(9Z)) + PE(19:iso/19:iso) => CL(16:1(9Z)/14:0/19:0cycv8c/19:0cycv8c) + Ethanolamine; catalyst: cardiolipin synthase c (clsC)

## Linked pathways
glycolysis and pyruvate dehydrogenase (SMP00807)

## Proteins
1-acyl-sn-glycerol-3-phosphate acyltransferase (plsC, P26647); Glycerol-3-phosphate dehydrogenase [NAD(P)+] (gpsA, P0A6S7); Phosphatidylglycerophosphatase A (pgpA, P18200); CDP-diacylglycerol--serine O-phosphatidyltransferase (pssA, P23830); Acyl carrier protein (acpP, P0A6A8); Glycerol-3-phosphate acyltransferase (plsB, P0A7A7); CDP-diacylglycerol--glycerol-3-phosphate 3-phosphatidyltransferase (pgsA, P0ABF8); cardiolipin synthase c (clsC, P75919); Phosphatidate cytidylyltransferase (cdsA, P0ABG1); Phosphatidylglycerophosphatase B (pgpB, P0A924)

## Metabolites
CDP-DG(19:1(9Z)/18:1(9Z)); CL(16:1(9Z)/14:0/19:0cycv8c/19:0cycv8c); Carbon dioxide; Coenzyme A; Cytidine monophosphate; Cytidine triphosphate; DG(19:1(9Z)/18:1(9Z)/0:0); Dihydroxyacetone phosphate; Ethanolamine; Glycerol 3-phosphate; Hydrogen Ion; L-Serine; LPA(18:1(9Z)/0:0); NADP; NADPH; Octadecenoyl-CoA (N-C18:1CoA); PE(19:iso/19:iso); PG(14:0/16:1(9Z)); PGP(14:0/14:0); PGP(14:1(7Z)/14:1(7Z)); PS(19:0/17:0); PS(19:iso/19:iso); Phosphate; Pyrophosphate; Stearoyl-CoA; Water

## References
PMID 26443744, PMID 8041620, PMID 9278503, PMID 16738553, PMID 10074094, PMID 6251087, PMID 6997313, PMID 1557036, PMID 2995358, PMID 2002065, PMID 9205837, PMID 3042771, PMID 7610040, PMID 3003065, PMID 8195097, PMID 9097040, PMID 2846511, PMID 8940025

Pathway: Phospholipid Biosynthesis CL(16:1(9Z)/14:0/19:0cycw7/19:0cycw7) (SMP0001446, PW001430)